Vitamin B6 metabolism in Homo sapiens
Subsystem of genericHuman2 (SysBioChalmers/LiverCellMetabolismSimulation), a genome-scale metabolic model of Homo sapiens. It holds 11 reactions and 8 genes.

reaction | equation | compartment | EC | gene rule | PMID
HMR_4064 | H2O + pyridoxal-phosphate => Pi + pyridoxal | cytosol | 3.1.3.74 | SH3BP1 or ENSG00000100101 or PHOSPHO2 or ENSG00000213160 or PDXP | -
HMR_4065 | ATP + pyridoxal => ADP + pyridoxal-phosphate | cytosol | 2.7.1.35 | PDXK | -
HMR_4071 | H2O2 + pyridoxal <=> O2 + pyridoxine | cytosol | 1.1.3.12, 1.4.3.5 | PNPO | -
HMR_4066 | ATP + pyridoxine => ADP + pyridoxine-phosphate | cytosol | 2.7.1.35 | PDXK | -
HMR_4067 | O2 + pyridoxine-phosphate => H2O2 + pyridoxal-phosphate | cytosol | 1.4.3.5 | PNPO | -
HMR_8725 | H2O + pyridoxine-phosphate => Pi + pyridoxine | cytosol | 3.1.3.74 | PHOSPHO2 or PDXP | -
HMR_8102 | H2O + O2 + pyridoxal => 4-pyridoxate + H2O2 | cytosol | 1.2.3.1 | AOX1 | -
HMR_4068 | ATP + pyridoxamine => ADP + pyridoxamine-phosphate | cytosol | 2.7.1.35 | PDXK | -
HMR_4069 | H2O + O2 + pyridoxamine-phosphate => H2O2 + NH3 + pyridoxal-phosphate | cytosol | 1.4.3.5 | PNPO | -
HMR_8724 | H2O + pyridoxamine-phosphate => Pi + pyridoxamine | cytosol | 3.1.3.74 | PHOSPHO2 or PDXP | -
HMR_4070 | H2O + O2 + pyridoxamine => H2O2 + NH3 + pyridoxal | cytosol | 1.4.3.5 | PNPO | -